Cardiolipin Biosynthesis CL(i-12:0/i-12:0/a-13:0/i-24:0)[rac] (SMP0376053)

Organism: Homo sapiens
Category: Metabolite Pathway / Metabolic

Description
Cardiolipin (CL) is an important component of the inner mitochondrial membrane where it constitutes about 20% of the total lipid composition. It is essential for the optimal function of numerous enzymes that are involved in mitochondrial energy metabolism (Wikipedia). Cardiolipin biosynthesis occurs mainly in the mitochondria, but there also exists an alternative synthesis route for CDP-diacylglycerol that takes place in the endoplasmic reticulum. This second route may supplement this pathway. All membrane-localized enzymes are coloured dark green in the image. First, dihydroxyacetone phosphate (or glycerone phosphate) from glycolysis is used by the cytosolic enzyme glycerol-3-phosphate dehydrogenase [NAD(+)] to synthesize sn-glycerol 3-phosphate. Second, the mitochondrial outer membrane enzyme glycerol-3-phosphate acyltransferase esterifies an acyl-group to the sn-1 position of sn-glycerol 3-phosphate to form 1-acyl-sn-glycerol 3-phosphate (lysophosphatidic acid or LPA). Third, the enzyme 1-acyl-sn-glycerol-3-phosphate acyltransferase converts LPA into phosphatidic acid (PA or 1,2-diacyl-sn-glycerol 3-phosphate) by esterifying an acyl-group to the sn-2 position of the glycerol backbone. PA is then transferred to the inner mitochondrial membrane to continue cardiolipin synthesis. Fourth, magnesium-dependent phosphatidate cytidylyltransferase catalyzes the conversion of PA into CDP-diacylglycerol. Fifth, CDP-diacylglycerol--glycerol-3-phosphate 3-phosphatidyltransferase synthesizes phosphatidylglycerophosphate (PGP). Sixth, phosphatidylglycerophosphatase and protein-tyrosine phosphatase dephosphorylates PGP to form phosphatidylglycerol (PG). Last, cardiolipin synthase catalyzes the synthesis of cardiolipin by transferring a phosphatidyl group from a second CDP-diacylglycerol to PG. It requires a divalent metal cation cofactor.

Proteins
Glycerol-3-phosphate dehydrogenase [NAD(+)], cytoplasmic (GPD1, P21695); 1-Acyl-sn-glycerol-3-phosphate acyltransferase epsilon (AGPAT5, Q9NUQ2); Phosphatidate cytidylyltransferase 2 (CDS2, O95674); CDP-diacylglycerol--glycerol-3-phosphate 3-phosphatidyltransferase, mitochondrial (PGS1, Q32NB8); Phosphatidylglycerophosphatase and protein-tyrosine phosphatase 1 (PTPMT1, Q8WUK0); Cardiolipin synthase (CRLS1, Q9UJA2); Glycerol-3-phosphate acyltransferase

Genes in the diagram
GPAM

Metabolites
CDP-DG(a-13:0/i-24:0); CDP-DG(i-12:0/i-12:0); Coenzyme A; Cytidine monophosphate; Cytidine triphosphate; Dihydroxyacetone phosphate; Glycerol 3-phosphate; Hydrogen Ion; Isododecanoyl-CoA; LysoPA(i-12:0/0:0); NAD; NADH; PA(i-12:0/i-12:0); PG(16:0/16:0); PGP(i-12:0/i-12:0); Phosphate; Pyrophosphate; Water

Reactions among these elements
1. Dihydroxyacetone phosphate + NADH => Glycerol 3-phosphate + NAD; catalyst: Glycerol-3-phosphate dehydrogenase [NAD(+)], cytoplasmic (GPD1)
2. Isododecanoyl-CoA + Glycerol 3-phosphate => Coenzyme A + LysoPA(i-12:0/0:0); catalyst: Glycerol-3-phosphate acyltransferase (GPAM)
3. LysoPA(i-12:0/0:0) + Isododecanoyl-CoA => PA(i-12:0/i-12:0) + Coenzyme A; catalyst: 1-Acyl-sn-glycerol-3-phosphate acyltransferase epsilon (AGPAT5)
4. Cytidine triphosphate + PA(i-12:0/i-12:0) => Pyrophosphate + CDP-DG(i-12:0/i-12:0); catalyst: Phosphatidate cytidylyltransferase 2 (CDS2)
5. CDP-DG(i-12:0/i-12:0) + Glycerol 3-phosphate => PGP(i-12:0/i-12:0) + Cytidine monophosphate; catalyst: CDP-diacylglycerol--glycerol-3-phosphate 3-phosphatidyltransferase, mitochondrial (PGS1)

References
PMID 16678169, PMID 21173190, PMID 22409430, PMID 18238778, PMID 24549054, PMID 7772607, PMID 14702039, PMID 17974005